Reactions with no subsystem in Komagataella phaffii GS115 (part 37 of 129)
Subsystem of modelPP_PHO (edkerk/pcSecYeastSpecies), a genome-scale metabolic model of Komagataella phaffii GS115. It holds 18092 reactions and 849 genes.

6296. PAS_chr3_0198_cycle_accumulation
   PAS_chr3_0198_misf => PAS_chr3_0198_misf2  (endoplasmic reticulum)

6297. PAS chr3 0198 cycle accumulation sec acc kar2p complex (PAS_chr3_0198_cycle_accumulation_sec_acc_Kar2p_complex)
   70 ATP + 70 H2O + PAS_chr3_0198_misf2 => 70 ADP + 70 Phosphate + 70 H+ + PAS_chr3_0198_misfolding_acc  (endoplasmic reticulum)

6298. PAS chr3 0198 ERAD sec Dsk2p Rad23p Uba1p complex (PAS_chr3_0198_ERAD7C_sec_Dsk2p_Rad23p_Uba1p_complex)
   PAS_chr3_0198_misf_G6 => PAS_chr3_0198_misfolding  (cytoplasm)

6299. PAS_chr3_0198_degradation_misfolding_c
   PAS_chr3_0198_misfolding => PAS_chr3_0198_subunit  (cytoplasm)

6300. r_PAS_chr3_0198_subunit_degradation
   348 H2O + 348 ATP + PAS_chr3_0198_subunit => 348 H+ + 348 Phosphate + 7 L-Glutamine + 15 L-Glutamate + 348 ADP + 6 L-Methionine + 23 L-Serine + 18 L-Alanine + 12 L-Aspartate + 19 Glycine + 4 L-Asparagine + 12 L-Arginine + 6 L-Tryptophan + 20 L-Phenylalanine + 6 L-Lysine + 10 L-Tyrosine + 18 L-Threonine + 7 L-Cysteine + 24 L-Leucine + 6 L-Histidine + 19 L-Valine + 14 L-Proline + 23 L-Isoleucine  (cytoplasm)

6301. PAS_chr3_0198_COPII_TransM_ERGL1B_sec_Sec12p_Sar1p_Sec23p_Sec24p_Bet1p_Bos1p_complex Pre budding complex forming for soluble proteins (PAS_chr3_0198_COPII_TransM_ERGL1B_sec_Sec12p_Sar1p_Sec23p_Sec24p_Bet1p_Bos1p_complex)
   H2O + GTP + PAS_chr3_0198 => Phosphate + H+ + GDP + PAS_chr3_0198_COP_coated  (endoplasmic reticulum)

6302. PAS_chr3_0198_COPII_TransM_ERGL1B_sec_Sec12p_Sar1p_Shl23p_Lst1p_Bet1p_Bos1p_complex Pre budding complex forming for soluble proteins (PAS_chr3_0198_COPII_TransM_ERGL1B_sec_Sec12p_Sar1p_Shl23p_Lst1p_Bet1p_Bos1p_complex)
   H2O + GTP + PAS_chr3_0198 => Phosphate + H+ + GDP + PAS_chr3_0198_COP_coated  (endoplasmic reticulum)

6303. PAS_chr3_0198 Mature (PAS_chr3_0198_Mature)
   PAS_chr3_0198 => PAS_chr3_0198_mature  (Golgi)

6304. PAS chr3 0215 ERAD misfold sec Kar2p complex (PAS_chr3_0215_misfold_ERAD_sec_Kar2p_complex)
   10 ATP + 10 H2O + PAS_chr3_0215 => 10 ADP + 10 Phosphate + 10 H+ + PAS_chr3_0215_misf  (endoplasmic reticulum)

6305. PAS_chr3_0215_ERAD2B
   PAS_chr3_0215_misf => PAS_chr3_0215_misf_G1  (endoplasmic reticulum)

6306. PAS_chr3_0215_ER no real function3 (PAS_chr3_0215_ERAD3B)
   PAS_chr3_0215_misf_G1 => PAS_chr3_0215_misf_G2  (endoplasmic reticulum)

6307. PAS_chr3_0215_ER no real function4 (PAS_chr3_0215_ERAD4B)
   PAS_chr3_0215_misf_G2 => PAS_chr3_0215_misf_G3  (endoplasmic reticulum)

6308. PAS chr3 0215 GPImisfoldII (PAS_chr3_0215_ERAD5B)
   PAS_chr3_0215_misf_G3 => PAS_chr3_0215_misf_G4  (endoplasmic reticulum)

6309. PAS_chr3_0215_Survaliancecplx formation of misfoled protein_Yos9p_Hrd3p_Hrd1p_Usa1p_Der1p (PAS_chr3_0215_ERADL_sec_Ubc6p_Ubc7p_Yos9p_Hrd1p_Hrd3p_Der1p_Usa1p_complex)
   PAS_chr3_0215_misf_G4 => PAS_chr3_0215_misf_G5  (endoplasmic reticulum)

6310. PAS_chr3_0215_cycle_accumulation
   PAS_chr3_0215_misf => PAS_chr3_0215_misf2  (endoplasmic reticulum)

6311. PAS chr3 0215 cycle accumulation sec acc kar2p complex (PAS_chr3_0215_cycle_accumulation_sec_acc_Kar2p_complex)
   100 ATP + 100 H2O + PAS_chr3_0215_misf2 => 100 ADP + 100 Phosphate + 100 H+ + PAS_chr3_0215_misfolding_acc  (endoplasmic reticulum)

6312. PAS chr3 0215 ERAD sec Dsk2p Rad23p Uba1p complex (PAS_chr3_0215_ERAD7C_sec_Dsk2p_Rad23p_Uba1p_complex)
   PAS_chr3_0215_misf_G6 => PAS_chr3_0215_misfolding  (cytoplasm)

6313. PAS_chr3_0215_degradation_misfolding_c
   PAS_chr3_0215_misfolding => PAS_chr3_0215_subunit  (cytoplasm)

6314. r_PAS_chr3_0215_subunit_degradation
   466 H2O + 466 ATP + PAS_chr3_0215_subunit => 466 H+ + 466 Phosphate + 9 L-Glutamine + 26 L-Glutamate + 466 ADP + 8 L-Methionine + 24 L-Serine + 11 L-Alanine + 26 L-Aspartate + 16 Glycine + 22 L-Asparagine + 21 L-Arginine + 9 L-Tryptophan + 27 L-Phenylalanine + 23 L-Lysine + 30 L-Tyrosine + 19 L-Threonine + 8 L-Cysteine + 21 L-Leucine + 11 L-Histidine + 18 L-Valine + 15 L-Proline + 16 L-Isoleucine  (cytoplasm)

6315. PAS_chr3_0215_COPII_TransM_ERGL1B_sec_Sec12p_Sar1p_Sec23p_Sec24p_Bet1p_Bos1p_complex Pre budding complex forming for soluble proteins (PAS_chr3_0215_COPII_TransM_ERGL1B_sec_Sec12p_Sar1p_Sec23p_Sec24p_Bet1p_Bos1p_complex)
   H2O + GTP + PAS_chr3_0215 => Phosphate + H+ + GDP + PAS_chr3_0215_COP_coated  (endoplasmic reticulum)

6316. PAS_chr3_0215_COPII_TransM_ERGL1B_sec_Sec12p_Sar1p_Shl23p_Lst1p_Bet1p_Bos1p_complex Pre budding complex forming for soluble proteins (PAS_chr3_0215_COPII_TransM_ERGL1B_sec_Sec12p_Sar1p_Shl23p_Lst1p_Bet1p_Bos1p_complex)
   H2O + GTP + PAS_chr3_0215 => Phosphate + H+ + GDP + PAS_chr3_0215_COP_coated  (endoplasmic reticulum)

6317. PAS_chr3_0215 Mature (PAS_chr3_0215_Mature)
   PAS_chr3_0215 => PAS_chr3_0215_mature  (Golgi)

6318. PAS chr3 0218 ERAD misfold sec Kar2p complex (PAS_chr3_0218_misfold_ERAD_sec_Kar2p_complex)
   12 ATP + 12 H2O + PAS_chr3_0218 => 12 ADP + 12 Phosphate + 12 H+ + PAS_chr3_0218_misf  (endoplasmic reticulum)

6319. PAS_chr3_0218_ERAD2B
   PAS_chr3_0218_misf => PAS_chr3_0218_misf_G1  (endoplasmic reticulum)

6320. PAS_chr3_0218_ER no real function3 (PAS_chr3_0218_ERAD3B)
   PAS_chr3_0218_misf_G1 => PAS_chr3_0218_misf_G2  (endoplasmic reticulum)

6321. PAS_chr3_0218_ER no real function4 (PAS_chr3_0218_ERAD4B)
   PAS_chr3_0218_misf_G2 => PAS_chr3_0218_misf_G3  (endoplasmic reticulum)

6322. PAS chr3 0218 GPImisfoldII (PAS_chr3_0218_ERAD5B)
   PAS_chr3_0218_misf_G3 => PAS_chr3_0218_misf_G4  (endoplasmic reticulum)

6323. PAS chr3 0218 sec Ubc6p Ubc7p Hrd1p Hrd3p Der1p complex (PAS_chr3_0218_ERADM_sec_Ubc6p_Ubc7p_Hrd1p_Hrd3p_Der1p_complex)
   PAS_chr3_0218_misf_G4 => PAS_chr3_0218_misf_G5  (endoplasmic reticulum)

6324. PAS_chr3_0218_ERADM2_sec_Ubc6p_Ubc7p_Doa10p_complex
   PAS_chr3_0218_misf_G4 => PAS_chr3_0218_misf_G5  (endoplasmic reticulum)

6325. PAS_chr3_0218_cycle_accumulation
   PAS_chr3_0218_misf => PAS_chr3_0218_misf2  (endoplasmic reticulum)

6326. PAS chr3 0218 cycle accumulation sec acc kar2p complex (PAS_chr3_0218_cycle_accumulation_sec_acc_Kar2p_complex)
   120 ATP + 120 H2O + PAS_chr3_0218_misf2 => 120 ADP + 120 Phosphate + 120 H+ + PAS_chr3_0218_misfolding_acc  (endoplasmic reticulum)

6327. PAS chr3 0218 ERAD sec Dsk2p Rad23p Uba1p complex (PAS_chr3_0218_ERAD7C_sec_Dsk2p_Rad23p_Uba1p_complex)
   PAS_chr3_0218_misf_G6 => PAS_chr3_0218_misfolding  (cytoplasm)

6328. PAS_chr3_0218_degradation_misfolding_c
   PAS_chr3_0218_misfolding => PAS_chr3_0218_subunit  (cytoplasm)

6329. r_PAS_chr3_0218_subunit_degradation
   598 H2O + 598 ATP + PAS_chr3_0218_subunit => 598 H+ + 598 Phosphate + 14 L-Glutamine + 23 L-Glutamate + 598 ADP + 6 L-Methionine + 31 L-Serine + 15 L-Alanine + 17 L-Aspartate + 27 Glycine + 21 L-Asparagine + 28 L-Arginine + 5 L-Tryptophan + 26 L-Phenylalanine + 31 L-Lysine + 22 L-Tyrosine + 26 L-Threonine + 5 L-Cysteine + 49 L-Leucine + 17 L-Histidine + 34 L-Valine + 27 L-Proline + 37 L-Isoleucine  (cytoplasm)

6330. PAS_chr3_0218_COPII_TransM_ERGL1B_sec_Sec12p_Sar1p_Sec23p_Sec24p_Bet1p_Bos1p_complex Pre budding complex forming for soluble proteins (PAS_chr3_0218_COPII_TransM_ERGL1B_sec_Sec12p_Sar1p_Sec23p_Sec24p_Bet1p_Bos1p_complex)
   H2O + GTP + PAS_chr3_0218 => Phosphate + H+ + GDP + PAS_chr3_0218_COP_coated  (endoplasmic reticulum)

6331. PAS_chr3_0218_COPII_TransM_ERGL1B_sec_Sec12p_Sar1p_Shl23p_Lst1p_Bet1p_Bos1p_complex Pre budding complex forming for soluble proteins (PAS_chr3_0218_COPII_TransM_ERGL1B_sec_Sec12p_Sar1p_Shl23p_Lst1p_Bet1p_Bos1p_complex)
   H2O + GTP + PAS_chr3_0218 => Phosphate + H+ + GDP + PAS_chr3_0218_COP_coated  (endoplasmic reticulum)

6332. PAS_chr3_0218 Mature (PAS_chr3_0218_Mature)
   PAS_chr3_0218 => PAS_chr3_0218_mature  (Golgi)

6333. PAS_chr3_0222_degradation_misfolding_c
   PAS_chr3_0222_misfolding => PAS_chr3_0222_subunit  (cytoplasm)

6334. r_PAS_chr3_0222_subunit_degradation
   270 H2O + 270 ATP + PAS_chr3_0222_subunit => 270 H+ + 270 Phosphate + 7 L-Glutamine + 8 L-Glutamate + 270 ADP + 4 L-Methionine + 15 L-Serine + 16 L-Alanine + 2 L-Aspartate + 9 Glycine + 8 L-Asparagine + 7 L-Arginine + 7 L-Tryptophan + 12 L-Phenylalanine + 10 L-Lysine + 16 L-Tyrosine + 17 L-Threonine + L-Cysteine + 24 L-Leucine + L-Histidine + 22 L-Valine + 11 L-Proline + 12 L-Isoleucine  (cytoplasm)

6335. PAS chr3 0222 OG M1 GLOG Golgi O linked manosylation I sec KTR complex (PAS_chr3_0222_GLOG_Golgi_O_linked_manosylation_I_sec_KTR_complex)
   2 GDP-D-mannose + PAS_chr3_0222_OG_M1 => 2 GDP + PAS_chr3_0222_OG_M1_GOG_G1  (Golgi)

6336. PAS_chr3_0222_OG_M1_GOG_G1 Mature (PAS_chr3_0222_Mature)
   PAS_chr3_0222_OG_M1_GOG_G1 => PAS_chr3_0222_OG_M1_GOG_G1_mature  (Golgi)

6337. PAS_chr3_0225 folding into p (PAS_chr3_0225_folding_p)
   PAS_chr3_0225_peptide => PAS_chr3_0225_folding  (peroxisome)

6338. PAS_chr3_0225 Misfolding (PAS_chr3_0225_misfold_p)
   PAS_chr3_0225_folding => PAS_chr3_0225_misfolding  (peroxisome)

6339. PAS_chr3_0225 Misfolding (PAS_chr3_0225_degradation_misfolding_p)
   PAS_chr3_0225_misfolding => PAS_chr3_0225_subunit  (peroxisome)

6340. PAS_chr3_0226 folding into vm (PAS_chr3_0226_folding_vm)
   PAS_chr3_0226_peptide => PAS_chr3_0226_folding  (vacuolar membrane)

6341. PAS_chr3_0226 Misfolding (PAS_chr3_0226_misfold_vm)
   PAS_chr3_0226_folding => PAS_chr3_0226_misfolding  (vacuolar membrane)

6342. PAS_chr3_0226 Misfolding (PAS_chr3_0226_degradation_misfolding_vm)
   PAS_chr3_0226_misfolding => PAS_chr3_0226_subunit  (vacuolar membrane)

6343. PAS chr3 0236 ERAD misfold sec Kar2p complex (PAS_chr3_0236_misfold_ERAD_sec_Kar2p_complex)
   8 ATP + 8 H2O + PAS_chr3_0236 => 8 ADP + 8 Phosphate + 8 H+ + PAS_chr3_0236_misf  (endoplasmic reticulum)

6344. PAS_chr3_0236_ERAD2B
   PAS_chr3_0236_misf => PAS_chr3_0236_misf_G1  (endoplasmic reticulum)

6345. PAS_chr3_0236_ER no real function3 (PAS_chr3_0236_ERAD3B)
   PAS_chr3_0236_misf_G1 => PAS_chr3_0236_misf_G2  (endoplasmic reticulum)

6346. PAS_chr3_0236_ER no real function4 (PAS_chr3_0236_ERAD4B)
   PAS_chr3_0236_misf_G2 => PAS_chr3_0236_misf_G3  (endoplasmic reticulum)

6347. PAS chr3 0236 GPImisfoldII (PAS_chr3_0236_ERAD5B)
   PAS_chr3_0236_misf_G3 => PAS_chr3_0236_misf_G4  (endoplasmic reticulum)

6348. PAS chr3 0236 sec Ubc6p Ubc7p Hrd1p Hrd3p Der1p complex (PAS_chr3_0236_ERADM_sec_Ubc6p_Ubc7p_Hrd1p_Hrd3p_Der1p_complex)
   PAS_chr3_0236_misf_G4 => PAS_chr3_0236_misf_G5  (endoplasmic reticulum)

6349. PAS_chr3_0236_ERADM2_sec_Ubc6p_Ubc7p_Doa10p_complex
   PAS_chr3_0236_misf_G4 => PAS_chr3_0236_misf_G5  (endoplasmic reticulum)

6350. PAS_chr3_0236_cycle_accumulation
   PAS_chr3_0236_misf => PAS_chr3_0236_misf2  (endoplasmic reticulum)

6351. PAS chr3 0236 cycle accumulation sec acc kar2p complex (PAS_chr3_0236_cycle_accumulation_sec_acc_Kar2p_complex)
   80 ATP + 80 H2O + PAS_chr3_0236_misf2 => 80 ADP + 80 Phosphate + 80 H+ + PAS_chr3_0236_misfolding_acc  (endoplasmic reticulum)

6352. PAS chr3 0236 ERAD sec Dsk2p Rad23p Uba1p complex (PAS_chr3_0236_ERAD7C_sec_Dsk2p_Rad23p_Uba1p_complex)
   PAS_chr3_0236_misf_G6 => PAS_chr3_0236_misfolding  (cytoplasm)

6353. PAS_chr3_0236_degradation_misfolding_c
   PAS_chr3_0236_misfolding => PAS_chr3_0236_subunit  (cytoplasm)

6354. r_PAS_chr3_0236_subunit_degradation
   401 H2O + 401 ATP + PAS_chr3_0236_subunit => 401 H+ + 401 Phosphate + 9 L-Glutamine + 10 L-Glutamate + 401 ADP + 4 L-Methionine + 12 L-Serine + 24 L-Alanine + 7 L-Aspartate + 20 Glycine + 8 L-Asparagine + 12 L-Arginine + 8 L-Tryptophan + 26 L-Phenylalanine + 15 L-Lysine + 22 L-Tyrosine + 25 L-Threonine + 3 L-Cysteine + 41 L-Leucine + 10 L-Histidine + 22 L-Valine + 10 L-Proline + 22 L-Isoleucine  (cytoplasm)

6355. PAS_chr3_0236_COPII_TransM_ERGL1B_sec_Sec12p_Sar1p_Sec23p_Sec24p_Bet1p_Bos1p_complex Pre budding complex forming for soluble proteins (PAS_chr3_0236_COPII_TransM_ERGL1B_sec_Sec12p_Sar1p_Sec23p_Sec24p_Bet1p_Bos1p_complex)
   H2O + GTP + PAS_chr3_0236 => Phosphate + H+ + GDP + PAS_chr3_0236_COP_coated  (endoplasmic reticulum)

6356. PAS_chr3_0236_COPII_TransM_ERGL1B_sec_Sec12p_Sar1p_Shl23p_Lst1p_Bet1p_Bos1p_complex Pre budding complex forming for soluble proteins (PAS_chr3_0236_COPII_TransM_ERGL1B_sec_Sec12p_Sar1p_Shl23p_Lst1p_Bet1p_Bos1p_complex)
   H2O + GTP + PAS_chr3_0236 => Phosphate + H+ + GDP + PAS_chr3_0236_COP_coated  (endoplasmic reticulum)

6357. PAS_chr3_0236 Mature (PAS_chr3_0236_Mature)
   PAS_chr3_0236 => PAS_chr3_0236_mature  (Golgi)

6358. PAS_chr3_0244 folding into n (PAS_chr3_0244_folding_n)
   PAS_chr3_0244_peptide => PAS_chr3_0244_folding  (nucleus)

6359. PAS_chr3_0244 Misfolding (PAS_chr3_0244_misfold_n)
   PAS_chr3_0244_folding => PAS_chr3_0244_misfolding  (nucleus)

6360. PAS_chr3_0244 Misfolding (PAS_chr3_0244_degradation_misfolding_n)
   PAS_chr3_0244_misfolding => PAS_chr3_0244_subunit  (nucleus)

6361. PAS_chr3_0252_degradation_misfolding_c
   PAS_chr3_0252_misfolding => PAS_chr3_0252_subunit  (cytoplasm)

6362. r_PAS_chr3_0252_subunit_degradation
   565 H2O + 565 ATP + PAS_chr3_0252_subunit => 565 H+ + 565 Phosphate + 11 L-Glutamine + 18 L-Glutamate + 565 ADP + 9 L-Methionine + 27 L-Serine + 18 L-Alanine + 24 L-Aspartate + 34 Glycine + 27 L-Asparagine + 19 L-Arginine + 7 L-Tryptophan + 21 L-Phenylalanine + 22 L-Lysine + 22 L-Tyrosine + 24 L-Threonine + 4 L-Cysteine + 56 L-Leucine + 16 L-Histidine + 32 L-Valine + 15 L-Proline + 30 L-Isoleucine  (cytoplasm)

6363. PAS chr3 0252 M8 GLNG Golgi N linked glycosylation I sec Och1p complex (PAS_chr3_0252_GLNG_Golgi_N_linked_glycosylation_I_sec_Och1p_complex)
   GDP-D-mannose + PAS_chr3_0252_M8 => GDP + PAS_chr3_0252_M8_GNG_G1  (Golgi)

6364. PAS chr3 0252 M8 GLNG Golgi N linked glycosylation II sec MPOLI complex (PAS_chr3_0252_GLNG_Golgi_N_linked_glycosylation_II_sec_MPOLI_complex)
   1.8 GDP-D-mannose + PAS_chr3_0252_M8_GNG_G1 => 1.8 GDP + PAS_chr3_0252_M8_GNG_G2  (Golgi)

6365. PAS chr3 0252 M8 GLNG Golgi N linked glycosylation III sec MPoLII complex (PAS_chr3_0252_GLNG_Golgi_N_linked_glycosylation_III_sec_MPoLII_complex)
   6 GDP-D-mannose + PAS_chr3_0252_M8_GNG_G2 => 6 GDP + PAS_chr3_0252_M8_GNG_G3  (Golgi)

6366. PAS chr3 0252 M8 GLNG Golgi N linked glycosylation II sec Mnn2pA complex (PAS_chr3_0252_GLNG_Golgi_N_linked_glycosylation_II_sec_Mnn2pA_complex)
   0.2 GDP-D-mannose + PAS_chr3_0252_M8_GNG_G3 => 0.2 GDP + PAS_chr3_0252_M8_GNG_G4  (Golgi)

6367. PAS_chr3_0252_M8_GNG_G4 Mature (PAS_chr3_0252_Mature)
   PAS_chr3_0252_M8_GNG_G4 => PAS_chr3_0252_M8_GNG_G4_mature  (Golgi)

6368. PAS chr3 0252 M8 GLNG Golgi N linked glycosylation II sec Mnn2pB complex (PAS_chr3_0252_GLNG_Golgi_N_linked_glycosylation_II_sec_Mnn2pB_complex)
   0.2 GDP-D-mannose + PAS_chr3_0252_M8_GNG_G3 => 0.2 GDP + PAS_chr3_0252_M8_GNG_G4  (Golgi)

6369. PAS chr3 0252 M8 GLNG Golgi N linked glycosylation II sec Mnn2pC complex (PAS_chr3_0252_GLNG_Golgi_N_linked_glycosylation_II_sec_Mnn2pC_complex)
   0.2 GDP-D-mannose + PAS_chr3_0252_M8_GNG_G3 => 0.2 GDP + PAS_chr3_0252_M8_GNG_G4  (Golgi)

6370. PAS_chr3_0255 folding into m (PAS_chr3_0255_folding_m)
   PAS_chr3_0255_peptide => PAS_chr3_0255_folding  (mitochondrion)

6371. PAS_chr3_0255 Misfolding (PAS_chr3_0255_misfold_m)
   PAS_chr3_0255_folding => PAS_chr3_0255_misfolding  (mitochondrion)

6372. PAS_chr3_0255 Misfolding (PAS_chr3_0255_degradation_misfolding_m)
   PAS_chr3_0255_misfolding => PAS_chr3_0255_subunit  (mitochondrion)

6373. PAS_chr3_0264 folding into m (PAS_chr3_0264_folding_m)
   PAS_chr3_0264_peptide => PAS_chr3_0264_folding  (mitochondrion)

6374. PAS_chr3_0264 Misfolding (PAS_chr3_0264_misfold_m)
   PAS_chr3_0264_folding => PAS_chr3_0264_misfolding  (mitochondrion)

6375. PAS_chr3_0264 Misfolding (PAS_chr3_0264_degradation_misfolding_m)
   PAS_chr3_0264_misfolding => PAS_chr3_0264_subunit  (mitochondrion)

6376. PAS chr3 0271 ERAD misfold sec Kar2p complex (PAS_chr3_0271_misfold_ERAD_sec_Kar2p_complex)
   14 ATP + 14 H2O + PAS_chr3_0271 => 14 ADP + 14 Phosphate + 14 H+ + PAS_chr3_0271_misf  (endoplasmic reticulum)

6377. PAS_chr3_0271_ERAD2B
   PAS_chr3_0271_misf => PAS_chr3_0271_misf_G1  (endoplasmic reticulum)

6378. PAS_chr3_0271_ER no real function3 (PAS_chr3_0271_ERAD3B)
   PAS_chr3_0271_misf_G1 => PAS_chr3_0271_misf_G2  (endoplasmic reticulum)

6379. PAS_chr3_0271_ER no real function4 (PAS_chr3_0271_ERAD4B)
   PAS_chr3_0271_misf_G2 => PAS_chr3_0271_misf_G3  (endoplasmic reticulum)

6380. PAS chr3 0271 GPImisfoldII (PAS_chr3_0271_ERAD5B)
   PAS_chr3_0271_misf_G3 => PAS_chr3_0271_misf_G4  (endoplasmic reticulum)

6381. PAS chr3 0271 sec Ubc6p Ubc7p Hrd1p Hrd3p Der1p complex (PAS_chr3_0271_ERADM_sec_Ubc6p_Ubc7p_Hrd1p_Hrd3p_Der1p_complex)
   PAS_chr3_0271_misf_G4 => PAS_chr3_0271_misf_G5  (endoplasmic reticulum)

6382. PAS_chr3_0271_ERADM2_sec_Ubc6p_Ubc7p_Doa10p_complex
   PAS_chr3_0271_misf_G4 => PAS_chr3_0271_misf_G5  (endoplasmic reticulum)

6383. PAS_chr3_0271_cycle_accumulation
   PAS_chr3_0271_misf => PAS_chr3_0271_misf2  (endoplasmic reticulum)

6384. PAS chr3 0271 cycle accumulation sec acc kar2p complex (PAS_chr3_0271_cycle_accumulation_sec_acc_Kar2p_complex)
   140 ATP + 140 H2O + PAS_chr3_0271_misf2 => 140 ADP + 140 Phosphate + 140 H+ + PAS_chr3_0271_misfolding_acc  (endoplasmic reticulum)

6385. PAS chr3 0271 ERAD sec Dsk2p Rad23p Uba1p complex (PAS_chr3_0271_ERAD7C_sec_Dsk2p_Rad23p_Uba1p_complex)
   PAS_chr3_0271_misf_G6 => PAS_chr3_0271_misfolding  (cytoplasm)

6386. PAS_chr3_0271_degradation_misfolding_c
   PAS_chr3_0271_misfolding => PAS_chr3_0271_subunit  (cytoplasm)

6387. r_PAS_chr3_0271_subunit_degradation
   703 H2O + 703 ATP + PAS_chr3_0271_subunit => 703 H+ + 703 Phosphate + 16 L-Glutamine + 24 L-Glutamate + 703 ADP + 10 L-Methionine + 39 L-Serine + 30 L-Alanine + 21 L-Aspartate + 29 Glycine + 24 L-Asparagine + 21 L-Arginine + 13 L-Tryptophan + 38 L-Phenylalanine + 47 L-Lysine + 28 L-Tyrosine + 35 L-Threonine + 5 L-Cysteine + 58 L-Leucine + 8 L-Histidine + 30 L-Valine + 21 L-Proline + 45 L-Isoleucine  (cytoplasm)

6388. PAS_chr3_0271_COPII_TransM_ERGL1B_sec_Sec12p_Sar1p_Sec23p_Sec24p_Bet1p_Bos1p_complex Pre budding complex forming for soluble proteins (PAS_chr3_0271_COPII_TransM_ERGL1B_sec_Sec12p_Sar1p_Sec23p_Sec24p_Bet1p_Bos1p_complex)
   H2O + GTP + PAS_chr3_0271 => Phosphate + H+ + GDP + PAS_chr3_0271_COP_coated  (endoplasmic reticulum)

6389. PAS_chr3_0271_COPII_TransM_ERGL1B_sec_Sec12p_Sar1p_Shl23p_Lst1p_Bet1p_Bos1p_complex Pre budding complex forming for soluble proteins (PAS_chr3_0271_COPII_TransM_ERGL1B_sec_Sec12p_Sar1p_Shl23p_Lst1p_Bet1p_Bos1p_complex)
   H2O + GTP + PAS_chr3_0271 => Phosphate + H+ + GDP + PAS_chr3_0271_COP_coated  (endoplasmic reticulum)

6390. PAS_chr3_0271 Mature (PAS_chr3_0271_Mature)
   PAS_chr3_0271 => PAS_chr3_0271_mature  (Golgi)

6391. PAS chr3 0282 ERAD misfold sec Kar2p complex (PAS_chr3_0282_misfold_ERAD_sec_Kar2p_complex)
   17 ATP + 17 H2O + PAS_chr3_0282 => 17 ADP + 17 Phosphate + 17 H+ + PAS_chr3_0282_misf  (endoplasmic reticulum)

6392. PAS_chr3_0282_ERAD2B
   PAS_chr3_0282_misf => PAS_chr3_0282_misf_G1  (endoplasmic reticulum)

6393. PAS_chr3_0282_ER no real function3 (PAS_chr3_0282_ERAD3B)
   PAS_chr3_0282_misf_G1 => PAS_chr3_0282_misf_G2  (endoplasmic reticulum)

6394. PAS_chr3_0282_ER no real function4 (PAS_chr3_0282_ERAD4B)
   PAS_chr3_0282_misf_G2 => PAS_chr3_0282_misf_G3  (endoplasmic reticulum)

6395. PAS chr3 0282 GPImisfoldII (PAS_chr3_0282_ERAD5B)
   PAS_chr3_0282_misf_G3 => PAS_chr3_0282_misf_G4  (endoplasmic reticulum)

6396. PAS_chr3_0282_Survaliancecplx formation of misfoled protein_Yos9p_Hrd3p_Hrd1p_Usa1p_Der1p (PAS_chr3_0282_ERADL_sec_Ubc6p_Ubc7p_Yos9p_Hrd1p_Hrd3p_Der1p_Usa1p_complex)
   PAS_chr3_0282_misf_G4 => PAS_chr3_0282_misf_G5  (endoplasmic reticulum)

6397. PAS_chr3_0282_cycle_accumulation
   PAS_chr3_0282_misf => PAS_chr3_0282_misf2  (endoplasmic reticulum)

6398. PAS chr3 0282 cycle accumulation sec acc kar2p complex (PAS_chr3_0282_cycle_accumulation_sec_acc_Kar2p_complex)
   170 ATP + 170 H2O + PAS_chr3_0282_misf2 => 170 ADP + 170 Phosphate + 170 H+ + PAS_chr3_0282_misfolding_acc  (endoplasmic reticulum)

6399. PAS chr3 0282 ERAD sec Dsk2p Rad23p Uba1p complex (PAS_chr3_0282_ERAD7C_sec_Dsk2p_Rad23p_Uba1p_complex)
   PAS_chr3_0282_misf_G6 => PAS_chr3_0282_misfolding  (cytoplasm)

6400. PAS_chr3_0282_degradation_misfolding_c
   PAS_chr3_0282_misfolding => PAS_chr3_0282_subunit  (cytoplasm)

6401. r_PAS_chr3_0282_subunit_degradation
   848 H2O + 848 ATP + PAS_chr3_0282_subunit => 848 H+ + 848 Phosphate + 17 L-Glutamine + 23 L-Glutamate + 848 ADP + 24 L-Methionine + 57 L-Serine + 58 L-Alanine + 19 L-Aspartate + 57 Glycine + 18 L-Asparagine + 13 L-Arginine + 15 L-Tryptophan + 38 L-Phenylalanine + 25 L-Lysine + 32 L-Tyrosine + 48 L-Threonine + 12 L-Cysteine + 69 L-Leucine + 13 L-Histidine + 46 L-Valine + 20 L-Proline + 50 L-Isoleucine  (cytoplasm)

6402. PAS_chr3_0282_COPII_TransM_ERGL1B_sec_Sec12p_Sar1p_Sec23p_Sec24p_Bet1p_Bos1p_complex Pre budding complex forming for soluble proteins (PAS_chr3_0282_COPII_TransM_ERGL1B_sec_Sec12p_Sar1p_Sec23p_Sec24p_Bet1p_Bos1p_complex)
   H2O + GTP + PAS_chr3_0282 => Phosphate + H+ + GDP + PAS_chr3_0282_COP_coated  (endoplasmic reticulum)

6403. PAS_chr3_0282_COPII_TransM_ERGL1B_sec_Sec12p_Sar1p_Shl23p_Lst1p_Bet1p_Bos1p_complex Pre budding complex forming for soluble proteins (PAS_chr3_0282_COPII_TransM_ERGL1B_sec_Sec12p_Sar1p_Shl23p_Lst1p_Bet1p_Bos1p_complex)
   H2O + GTP + PAS_chr3_0282 => Phosphate + H+ + GDP + PAS_chr3_0282_COP_coated  (endoplasmic reticulum)

6404. PAS_chr3_0282 Mature (PAS_chr3_0282_Mature)
   PAS_chr3_0282 => PAS_chr3_0282_mature  (Golgi)

6405. PAS chr3 0291 GPI G6 ERAD sec Dsk2p Rad23p Uba1p complex (PAS_chr3_0291_ERAD7C_sec_Dsk2p_Rad23p_Uba1p_complex)
   PAS_chr3_0291_GPI_G6_misf_G6 => PAS_chr3_0291_misfolding  (cytoplasm)

6406. PAS_chr3_0291_degradation_misfolding_c
   PAS_chr3_0291_misfolding => PAS_chr3_0291_subunit  (cytoplasm)

6407. r_PAS_chr3_0291_subunit_degradation
   474 H2O + 474 ATP + PAS_chr3_0291_subunit => 474 H+ + 474 Phosphate + 11 L-Glutamine + 6 L-Glutamate + 474 ADP + 14 L-Methionine + 23 L-Serine + 31 L-Alanine + 16 L-Aspartate + 30 Glycine + 13 L-Asparagine + 18 L-Arginine + 11 L-Tryptophan + 17 L-Phenylalanine + 20 L-Lysine + 16 L-Tyrosine + 20 L-Threonine + 6 L-Cysteine + 48 L-Leucine + 5 L-Histidine + 21 L-Valine + 17 L-Proline + 23 L-Isoleucine  (cytoplasm)

6408. PAS_chr3_0291_GPI_G6 Mature (PAS_chr3_0291_Mature)
   PAS_chr3_0291_GPI_G6 => PAS_chr3_0291_GPI_G6_mature  (Golgi)

6409. PAS_chr3_0295 folding into vm (PAS_chr3_0295_folding_vm)
   PAS_chr3_0295_peptide => PAS_chr3_0295_folding  (vacuolar membrane)

6410. PAS_chr3_0295 Misfolding (PAS_chr3_0295_misfold_vm)
   PAS_chr3_0295_folding => PAS_chr3_0295_misfolding  (vacuolar membrane)

6411. PAS_chr3_0295 Misfolding (PAS_chr3_0295_degradation_misfolding_vm)
   PAS_chr3_0295_misfolding => PAS_chr3_0295_subunit  (vacuolar membrane)

6412. PAS chr3 0305 ERAD misfold sec Kar2p complex (PAS_chr3_0305_misfold_ERAD_sec_Kar2p_complex)
   8 ATP + 8 H2O + PAS_chr3_0305 => 8 ADP + 8 Phosphate + 8 H+ + PAS_chr3_0305_misf  (endoplasmic reticulum)

6413. PAS_chr3_0305_ERAD2B
   PAS_chr3_0305_misf => PAS_chr3_0305_misf_G1  (endoplasmic reticulum)

6414. PAS_chr3_0305_ER no real function3 (PAS_chr3_0305_ERAD3B)
   PAS_chr3_0305_misf_G1 => PAS_chr3_0305_misf_G2  (endoplasmic reticulum)

6415. PAS_chr3_0305_ER no real function4 (PAS_chr3_0305_ERAD4B)
   PAS_chr3_0305_misf_G2 => PAS_chr3_0305_misf_G3  (endoplasmic reticulum)

6416. PAS chr3 0305 GPImisfoldII (PAS_chr3_0305_ERAD5B)
   PAS_chr3_0305_misf_G3 => PAS_chr3_0305_misf_G4  (endoplasmic reticulum)

6417. PAS_chr3_0305_Survaliancecplx formation of misfoled protein_Yos9p_Hrd3p_Hrd1p_Usa1p_Der1p (PAS_chr3_0305_ERADL_sec_Ubc6p_Ubc7p_Yos9p_Hrd1p_Hrd3p_Der1p_Usa1p_complex)
   PAS_chr3_0305_misf_G4 => PAS_chr3_0305_misf_G5  (endoplasmic reticulum)

6418. PAS_chr3_0305_cycle_accumulation
   PAS_chr3_0305_misf => PAS_chr3_0305_misf2  (endoplasmic reticulum)

6419. PAS chr3 0305 cycle accumulation sec acc kar2p complex (PAS_chr3_0305_cycle_accumulation_sec_acc_Kar2p_complex)
   80 ATP + 80 H2O + PAS_chr3_0305_misf2 => 80 ADP + 80 Phosphate + 80 H+ + PAS_chr3_0305_misfolding_acc  (endoplasmic reticulum)

6420. PAS chr3 0305 ERAD sec Dsk2p Rad23p Uba1p complex (PAS_chr3_0305_ERAD7C_sec_Dsk2p_Rad23p_Uba1p_complex)
   PAS_chr3_0305_misf_G6 => PAS_chr3_0305_misfolding  (cytoplasm)

6421. PAS_chr3_0305_degradation_misfolding_c
   PAS_chr3_0305_misfolding => PAS_chr3_0305_subunit  (cytoplasm)

6422. r_PAS_chr3_0305_subunit_degradation
   405 H2O + 405 ATP + PAS_chr3_0305_subunit => 405 H+ + 405 Phosphate + 8 L-Glutamine + 10 L-Glutamate + 405 ADP + 8 L-Methionine + 20 L-Serine + 17 L-Alanine + 21 L-Aspartate + 16 Glycine + 15 L-Asparagine + 14 L-Arginine + 6 L-Tryptophan + 16 L-Phenylalanine + 25 L-Lysine + 14 L-Tyrosine + 15 L-Threonine + 3 L-Cysteine + 42 L-Leucine + 10 L-Histidine + 25 L-Valine + 11 L-Proline + 17 L-Isoleucine  (cytoplasm)

6423. PAS_chr3_0305_s_COPII_normal_ERGL1A_sec_Sec12p_Sar1p_Sec23p_Sec24p_Erv29p_Bet1p_Bos1p_complex Pre budding complex forming for soluble proteins (PAS_chr3_0305_COPII_normal_ERGL1A_sec_Sec12p_Sar1p_Sec23p_Sec24p_Erv29p_Bet1p_Bos1p_complex)
   H2O + GTP + PAS_chr3_0305 => Phosphate + H+ + GDP + PAS_chr3_0305_COP_coated  (endoplasmic reticulum)

6424. PAS_chr3_0305_s_COPII_normal_ERGL1A_sec_Sec12p_Sar1p_Shl23p_Lst1p_Erv29p_Bet1p_Bos1p_complex Pre budding complex forming for soluble proteins (PAS_chr3_0305_COPII_normal_ERGL1A_sec_Sec12p_Sar1p_Shl23p_Lst1p_Erv29p_Bet1p_Bos1p_complex)
   H2O + GTP + PAS_chr3_0305 => Phosphate + H+ + GDP + PAS_chr3_0305_COP_coated  (endoplasmic reticulum)

6425. PAS_chr3_0305 Mature (PAS_chr3_0305_Mature)
   PAS_chr3_0305 => PAS_chr3_0305_mature  (Golgi)

6426. PAS_chr3_0305_mature_GLER3_final demand (PAS_chr3_0305_GLER3_Final_demand)
   PAS_chr3_0305_mature => PAS_chr3_0305_folding  (endoplasmic reticulum)

6427. PAS chr3 0306 GPI G6 ERAD sec Dsk2p Rad23p Uba1p complex (PAS_chr3_0306_ERAD7C_sec_Dsk2p_Rad23p_Uba1p_complex)
   PAS_chr3_0306_GPI_G6_misf_G6 => PAS_chr3_0306_misfolding  (cytoplasm)

6428. PAS_chr3_0306_degradation_misfolding_c
   PAS_chr3_0306_misfolding => PAS_chr3_0306_subunit  (cytoplasm)

6429. r_PAS_chr3_0306_subunit_degradation
   750 H2O + 750 ATP + PAS_chr3_0306_subunit => 750 H+ + 750 Phosphate + 11 L-Glutamine + 38 L-Glutamate + 750 ADP + 14 L-Methionine + 49 L-Serine + 33 L-Alanine + 36 L-Aspartate + 31 Glycine + 36 L-Asparagine + 29 L-Arginine + 6 L-Tryptophan + 26 L-Phenylalanine + 33 L-Lysine + 34 L-Tyrosine + 33 L-Threonine + 17 L-Cysteine + 43 L-Leucine + 7 L-Histidine + 36 L-Valine + 30 L-Proline + 36 L-Isoleucine  (cytoplasm)

6430. PAS_chr3_0306_GPI_G6 Mature (PAS_chr3_0306_Mature)
   PAS_chr3_0306_GPI_G6 => PAS_chr3_0306_GPI_G6_mature  (Golgi)

6431. PAS_chr3_0317_degradation_misfolding_c
   PAS_chr3_0317_misfolding => PAS_chr3_0317_subunit  (cytoplasm)

6432. r_PAS_chr3_0317_subunit_degradation
   574 H2O + 574 ATP + PAS_chr3_0317_subunit => 574 H+ + 574 Phosphate + 12 L-Glutamine + 32 L-Glutamate + 574 ADP + 10 L-Methionine + 27 L-Serine + 22 L-Alanine + 31 L-Aspartate + 20 Glycine + 17 L-Asparagine + 20 L-Arginine + 3 L-Tryptophan + 23 L-Phenylalanine + 30 L-Lysine + 19 L-Tyrosine + 23 L-Threonine + 10 L-Cysteine + 54 L-Leucine + 12 L-Histidine + 29 L-Valine + 19 L-Proline + 30 L-Isoleucine  (cytoplasm)

6433. PAS chr3 0317 OG M1 GLOG Golgi O linked manosylation I sec KTR complex (PAS_chr3_0317_GLOG_Golgi_O_linked_manosylation_I_sec_KTR_complex)
   4 GDP-D-mannose + PAS_chr3_0317_OG_M1 => 4 GDP + PAS_chr3_0317_OG_M1_GOG_G1  (Golgi)

6434. PAS_chr3_0317_OG_M1_GOG_G1 Mature (PAS_chr3_0317_Mature)
   PAS_chr3_0317_OG_M1_GOG_G1 => PAS_chr3_0317_OG_M1_GOG_G1_mature  (Golgi)

6435. PAS_chr3_0317_OG_M1_GOG_G1_mature_GLER3_final demand (PAS_chr3_0317_GLER3_Final_demand)
   PAS_chr3_0317_mature => PAS_chr3_0317_folding  (endoplasmic reticulum)

6436. PAS_chr3_0357_degradation_misfolding_c
   PAS_chr3_0357_misfolding => PAS_chr3_0357_subunit  (cytoplasm)

6437. r_PAS_chr3_0357_subunit_degradation
   634 H2O + 634 ATP + PAS_chr3_0357_subunit => 634 H+ + 634 Phosphate + 12 L-Glutamine + 21 L-Glutamate + 634 ADP + 10 L-Methionine + 31 L-Serine + 35 L-Alanine + 22 L-Aspartate + 35 Glycine + 27 L-Asparagine + 26 L-Arginine + 11 L-Tryptophan + 28 L-Phenylalanine + 24 L-Lysine + 18 L-Tyrosine + 27 L-Threonine + 7 L-Cysteine + 54 L-Leucine + 10 L-Histidine + 30 L-Valine + 27 L-Proline + 34 L-Isoleucine  (cytoplasm)

6438. PAS chr3 0357 M8 GLNG Golgi N linked glycosylation I sec Och1p complex (PAS_chr3_0357_GLNG_Golgi_N_linked_glycosylation_I_sec_Och1p_complex)
   2 GDP-D-mannose + PAS_chr3_0357_M8 => 2 GDP + PAS_chr3_0357_M8_GNG_G1  (Golgi)

6439. PAS chr3 0357 M8 GLNG Golgi N linked glycosylation II sec MPOLI complex (PAS_chr3_0357_GLNG_Golgi_N_linked_glycosylation_II_sec_MPOLI_complex)
   3.6 GDP-D-mannose + PAS_chr3_0357_M8_GNG_G1 => 3.6 GDP + PAS_chr3_0357_M8_GNG_G2  (Golgi)

6440. PAS chr3 0357 M8 GLNG Golgi N linked glycosylation III sec MPoLII complex (PAS_chr3_0357_GLNG_Golgi_N_linked_glycosylation_III_sec_MPoLII_complex)
   12 GDP-D-mannose + PAS_chr3_0357_M8_GNG_G2 => 12 GDP + PAS_chr3_0357_M8_GNG_G3  (Golgi)

6441. PAS chr3 0357 M8 GLNG Golgi N linked glycosylation II sec Mnn2pA complex (PAS_chr3_0357_GLNG_Golgi_N_linked_glycosylation_II_sec_Mnn2pA_complex)
   0.4 GDP-D-mannose + PAS_chr3_0357_M8_GNG_G3 => 0.4 GDP + PAS_chr3_0357_M8_GNG_G4  (Golgi)

6442. PAS_chr3_0357_M8_GNG_G4 Mature (PAS_chr3_0357_Mature)
   PAS_chr3_0357_M8_GNG_G4 => PAS_chr3_0357_M8_GNG_G4_mature  (Golgi)

6443. PAS chr3 0357 M8 GLNG Golgi N linked glycosylation II sec Mnn2pB complex (PAS_chr3_0357_GLNG_Golgi_N_linked_glycosylation_II_sec_Mnn2pB_complex)
   0.4 GDP-D-mannose + PAS_chr3_0357_M8_GNG_G3 => 0.4 GDP + PAS_chr3_0357_M8_GNG_G4  (Golgi)

6444. PAS chr3 0357 M8 GLNG Golgi N linked glycosylation II sec Mnn2pC complex (PAS_chr3_0357_GLNG_Golgi_N_linked_glycosylation_II_sec_Mnn2pC_complex)
   0.4 GDP-D-mannose + PAS_chr3_0357_M8_GNG_G3 => 0.4 GDP + PAS_chr3_0357_M8_GNG_G4  (Golgi)

6445. PAS_chr3_0365 folding into m (PAS_chr3_0365_folding_m)
   PAS_chr3_0365_peptide => PAS_chr3_0365_folding  (mitochondrion)

6446. PAS_chr3_0365 Misfolding (PAS_chr3_0365_misfold_m)
   PAS_chr3_0365_folding => PAS_chr3_0365_misfolding  (mitochondrion)

6447. PAS_chr3_0365 Misfolding (PAS_chr3_0365_degradation_misfolding_m)
   PAS_chr3_0365_misfolding => PAS_chr3_0365_subunit  (mitochondrion)

6448. PAS_chr3_0368_degradation_misfolding_c
   PAS_chr3_0368_misfolding => PAS_chr3_0368_subunit  (cytoplasm)

6449. r_PAS_chr3_0368_subunit_degradation
   1554 H2O + 1554 ATP + PAS_chr3_0368_subunit => 1554 H+ + 1554 Phosphate + 39 L-Glutamine + 78 L-Glutamate + 1554 ADP + 33 L-Methionine + 90 L-Serine + 79 L-Alanine + 61 L-Aspartate + 68 Glycine + 41 L-Asparagine + 38 L-Arginine + 15 L-Tryptophan + 66 L-Phenylalanine + 81 L-Lysine + 36 L-Tyrosine + 66 L-Threonine + 20 L-Cysteine + 126 L-Leucine + 27 L-Histidine + 80 L-Valine + 64 L-Proline + 89 L-Isoleucine  (cytoplasm)

6450. PAS chr3 0368 OG M1 M8 GLNG Golgi N linked glycosylation I sec Och1p complex (PAS_chr3_0368_GLNG_Golgi_N_linked_glycosylation_I_sec_Och1p_complex)
   2 GDP-D-mannose + PAS_chr3_0368_OG_M1_M8 => 2 GDP + PAS_chr3_0368_OG_M1_M8_GNG_G1  (Golgi)

6451. PAS chr3 0368 OG M1 M8 GLNG Golgi N linked glycosylation II sec MPOLI complex (PAS_chr3_0368_GLNG_Golgi_N_linked_glycosylation_II_sec_MPOLI_complex)
   3.6 GDP-D-mannose + PAS_chr3_0368_OG_M1_M8_GNG_G1 => 3.6 GDP + PAS_chr3_0368_OG_M1_M8_GNG_G2  (Golgi)

6452. PAS chr3 0368 OG M1 M8 GLNG Golgi N linked glycosylation III sec MPoLII complex (PAS_chr3_0368_GLNG_Golgi_N_linked_glycosylation_III_sec_MPoLII_complex)
   12 GDP-D-mannose + PAS_chr3_0368_OG_M1_M8_GNG_G2 => 12 GDP + PAS_chr3_0368_OG_M1_M8_GNG_G3  (Golgi)

6453. PAS chr3 0368 OG M1 M8 GLNG Golgi N linked glycosylation II sec Mnn2pA complex (PAS_chr3_0368_GLNG_Golgi_N_linked_glycosylation_II_sec_Mnn2pA_complex)
   0.4 GDP-D-mannose + PAS_chr3_0368_OG_M1_M8_GNG_G3 => 0.4 GDP + PAS_chr3_0368_OG_M1_M8_GNG_G4  (Golgi)

6454. PAS chr3 0368 OG M1 M8 GNG G4 GLOG Golgi O linked manosylation I sec KTR complex (PAS_chr3_0368_GLOG_Golgi_O_linked_manosylation_I_sec_KTR_complex)
   2 GDP-D-mannose + PAS_chr3_0368_OG_M1_M8_GNG_G4 => 2 GDP + PAS_chr3_0368_OG_M1_M8_GNG_G4_GOG_G1  (Golgi)

6455. PAS_chr3_0368_OG_M1_M8_GNG_G4_GOG_G1 Mature (PAS_chr3_0368_Mature)
   PAS_chr3_0368_OG_M1_M8_GNG_G4_GOG_G1 => PAS_chr3_0368_OG_M1_M8_GNG_G4_GOG_G1_mature  (Golgi)

6456. PAS chr3 0368 OG M1 M8 GLNG Golgi N linked glycosylation II sec Mnn2pB complex (PAS_chr3_0368_GLNG_Golgi_N_linked_glycosylation_II_sec_Mnn2pB_complex)
   0.4 GDP-D-mannose + PAS_chr3_0368_OG_M1_M8_GNG_G3 => 0.4 GDP + PAS_chr3_0368_OG_M1_M8_GNG_G4  (Golgi)

6457. PAS chr3 0368 OG M1 M8 GLNG Golgi N linked glycosylation II sec Mnn2pC complex (PAS_chr3_0368_GLNG_Golgi_N_linked_glycosylation_II_sec_Mnn2pC_complex)
   0.4 GDP-D-mannose + PAS_chr3_0368_OG_M1_M8_GNG_G3 => 0.4 GDP + PAS_chr3_0368_OG_M1_M8_GNG_G4  (Golgi)

6458. PAS chr3 0369 GPI G6 ERAD sec Dsk2p Rad23p Uba1p complex (PAS_chr3_0369_ERAD7C_sec_Dsk2p_Rad23p_Uba1p_complex)
   PAS_chr3_0369_GPI_G6_misf_G6 => PAS_chr3_0369_misfolding  (cytoplasm)

6459. PAS_chr3_0369_degradation_misfolding_c
   PAS_chr3_0369_misfolding => PAS_chr3_0369_subunit  (cytoplasm)

6460. r_PAS_chr3_0369_subunit_degradation
   643 H2O + 643 ATP + PAS_chr3_0369_subunit => 643 H+ + 643 Phosphate + 13 L-Glutamine + 11 L-Glutamate + 643 ADP + 6 L-Methionine + 44 L-Serine + 23 L-Alanine + 12 L-Aspartate + 25 Glycine + 25 L-Asparagine + 18 L-Arginine + 10 L-Tryptophan + 39 L-Phenylalanine + 20 L-Lysine + 22 L-Tyrosine + 32 L-Threonine + 8 L-Cysteine + 81 L-Leucine + 10 L-Histidine + 42 L-Valine + 22 L-Proline + 33 L-Isoleucine  (cytoplasm)

6461. PAS_chr3_0369_GPI_G6 Mature (PAS_chr3_0369_Mature)
   PAS_chr3_0369_GPI_G6 => PAS_chr3_0369_GPI_G6_mature  (Golgi)

6462. PAS_chr3_0371_degradation_misfolding_c
   PAS_chr3_0371_misfolding => PAS_chr3_0371_subunit  (cytoplasm)

6463. r_PAS_chr3_0371_subunit_degradation
   497 H2O + 497 ATP + PAS_chr3_0371_subunit => 497 H+ + 497 Phosphate + 14 L-Glutamine + 31 L-Glutamate + 497 ADP + 14 L-Methionine + 16 L-Serine + 34 L-Alanine + 24 L-Aspartate + 32 Glycine + 12 L-Asparagine + 15 L-Arginine + 5 L-Tryptophan + 16 L-Phenylalanine + 30 L-Lysine + 26 L-Tyrosine + 26 L-Threonine + 2 L-Cysteine + 25 L-Leucine + 9 L-Histidine + 29 L-Valine + 13 L-Proline + 11 L-Isoleucine  (cytoplasm)

6464. PAS chr3 0371 M8 GLNG Golgi N linked glycosylation I sec Och1p complex (PAS_chr3_0371_GLNG_Golgi_N_linked_glycosylation_I_sec_Och1p_complex)
   GDP-D-mannose + PAS_chr3_0371_M8 => GDP + PAS_chr3_0371_M8_GNG_G1  (Golgi)

6465. PAS chr3 0371 M8 GLNG Golgi N linked glycosylation II sec MPOLI complex (PAS_chr3_0371_GLNG_Golgi_N_linked_glycosylation_II_sec_MPOLI_complex)
   1.8 GDP-D-mannose + PAS_chr3_0371_M8_GNG_G1 => 1.8 GDP + PAS_chr3_0371_M8_GNG_G2  (Golgi)

6466. PAS chr3 0371 M8 GLNG Golgi N linked glycosylation III sec MPoLII complex (PAS_chr3_0371_GLNG_Golgi_N_linked_glycosylation_III_sec_MPoLII_complex)
   6 GDP-D-mannose + PAS_chr3_0371_M8_GNG_G2 => 6 GDP + PAS_chr3_0371_M8_GNG_G3  (Golgi)

6467. PAS chr3 0371 M8 GLNG Golgi N linked glycosylation II sec Mnn2pA complex (PAS_chr3_0371_GLNG_Golgi_N_linked_glycosylation_II_sec_Mnn2pA_complex)
   0.2 GDP-D-mannose + PAS_chr3_0371_M8_GNG_G3 => 0.2 GDP + PAS_chr3_0371_M8_GNG_G4  (Golgi)

6468. PAS_chr3_0371_M8_GNG_G4 Mature (PAS_chr3_0371_Mature)
   PAS_chr3_0371_M8_GNG_G4 => PAS_chr3_0371_M8_GNG_G4_mature  (Golgi)

6469. PAS chr3 0371 M8 GLNG Golgi N linked glycosylation II sec Mnn2pB complex (PAS_chr3_0371_GLNG_Golgi_N_linked_glycosylation_II_sec_Mnn2pB_complex)
   0.2 GDP-D-mannose + PAS_chr3_0371_M8_GNG_G3 => 0.2 GDP + PAS_chr3_0371_M8_GNG_G4  (Golgi)

6470. PAS chr3 0371 M8 GLNG Golgi N linked glycosylation II sec Mnn2pC complex (PAS_chr3_0371_GLNG_Golgi_N_linked_glycosylation_II_sec_Mnn2pC_complex)
   0.2 GDP-D-mannose + PAS_chr3_0371_M8_GNG_G3 => 0.2 GDP + PAS_chr3_0371_M8_GNG_G4  (Golgi)

6471. PAS_chr3_0371_M8_GNG_G4_mature_GLER3_final demand (PAS_chr3_0371_GLER3_Final_demand)
   PAS_chr3_0371_mature => PAS_chr3_0371_folding  (endoplasmic reticulum)

6472. PAS chr3 0386 ERAD misfold sec Kar2p complex (PAS_chr3_0386_misfold_ERAD_sec_Kar2p_complex)
   10 ATP + 10 H2O + PAS_chr3_0386 => 10 ADP + 10 Phosphate + 10 H+ + PAS_chr3_0386_misf  (endoplasmic reticulum)

6473. PAS_chr3_0386_ERAD2B
   PAS_chr3_0386_misf => PAS_chr3_0386_misf_G1  (endoplasmic reticulum)

6474. PAS_chr3_0386_ER no real function3 (PAS_chr3_0386_ERAD3B)
   PAS_chr3_0386_misf_G1 => PAS_chr3_0386_misf_G2  (endoplasmic reticulum)

6475. PAS_chr3_0386_ER no real function4 (PAS_chr3_0386_ERAD4B)
   PAS_chr3_0386_misf_G2 => PAS_chr3_0386_misf_G3  (endoplasmic reticulum)

6476. PAS chr3 0386 GPImisfoldII (PAS_chr3_0386_ERAD5B)
   PAS_chr3_0386_misf_G3 => PAS_chr3_0386_misf_G4  (endoplasmic reticulum)

6477. PAS chr3 0386 sec Ubc6p Ubc7p Hrd1p Hrd3p Der1p complex (PAS_chr3_0386_ERADM_sec_Ubc6p_Ubc7p_Hrd1p_Hrd3p_Der1p_complex)
   PAS_chr3_0386_misf_G4 => PAS_chr3_0386_misf_G5  (endoplasmic reticulum)

6478. PAS_chr3_0386_ERADM2_sec_Ubc6p_Ubc7p_Doa10p_complex
   PAS_chr3_0386_misf_G4 => PAS_chr3_0386_misf_G5  (endoplasmic reticulum)

6479. PAS_chr3_0386_cycle_accumulation
   PAS_chr3_0386_misf => PAS_chr3_0386_misf2  (endoplasmic reticulum)

6480. PAS chr3 0386 cycle accumulation sec acc kar2p complex (PAS_chr3_0386_cycle_accumulation_sec_acc_Kar2p_complex)
   100 ATP + 100 H2O + PAS_chr3_0386_misf2 => 100 ADP + 100 Phosphate + 100 H+ + PAS_chr3_0386_misfolding_acc  (endoplasmic reticulum)

6481. PAS chr3 0386 ERAD sec Dsk2p Rad23p Uba1p complex (PAS_chr3_0386_ERAD7C_sec_Dsk2p_Rad23p_Uba1p_complex)
   PAS_chr3_0386_misf_G6 => PAS_chr3_0386_misfolding  (cytoplasm)

6482. PAS_chr3_0386_degradation_misfolding_c
   PAS_chr3_0386_misfolding => PAS_chr3_0386_subunit  (cytoplasm)